Transport, periplasmatic in Escherichia albertii TW11588 (part 5 of 5)
Subsystem of AGORA2 Escherichia albertii TW11588, a genome-scale metabolic model of Escherichia albertii TW11588, version 2.01. It holds 1052 reactions.

852. Glucuronate transport in via proton symport SKF 96990 Glucuronide, periplasmatic
   proton [periplasm] + SKF 96990 Glucuronide [periplasm] => proton [cytosol] + SKF 96990 Glucuronide [cytosol]

853. beta-glucuronidase reaction product export SKF 96990, periplasmatic
   SKF 96990 [cytosol] => SKF 96990 [periplasm]

854. SKF 96990 diffusion extracellular to periplasm
   SKF 96990 [extracellular space] <=> SKF 96990 [periplasm]

855. SKF 89124 Glucuronide diffusion extracellular to periplasm
   SKF 89124 Glucuronide [extracellular space] <=> SKF 89124 Glucuronide [periplasm]

856. Glucuronate transport in via proton symport SKF 89124 Glucuronide, periplasmatic
   proton [periplasm] + SKF 89124 Glucuronide [periplasm] => proton [cytosol] + SKF 89124 Glucuronide [cytosol]

857. beta-glucuronidase reaction product export Hydroxy Ropinirole, periplasmatic
   Hydroxy Ropinirole [cytosol] => Hydroxy Ropinirole [periplasm]

858. Hydroxy Ropinirole diffusion extracellular to periplasm
   Hydroxy Ropinirole [extracellular space] <=> Hydroxy Ropinirole [periplasm]

859. rosuvastatin-glucuronide diffusion extracellular to periplasm
   rosuvastatin-glucuronide [extracellular space] <=> rosuvastatin-glucuronide [periplasm]

860. Glucuronate transport in via proton symport rosuvastatin-glucuronide, periplasmatic
   proton [periplasm] + rosuvastatin-glucuronide [periplasm] => proton [cytosol] + rosuvastatin-glucuronide [cytosol]

861. beta-glucuronidase reaction product export rosuvastatin, periplasmatic
   rosuvastatin [cytosol] => rosuvastatin [periplasm]

862. rosuvastatin diffusion extracellular to periplasm
   rosuvastatin [extracellular space] <=> rosuvastatin [periplasm]

863. R-6-Hydroxywarfarin Glucuronate diffusion extracellular to periplasm
   R-6-Hydroxywarfarin Glucuronate [extracellular space] <=> R-6-Hydroxywarfarin Glucuronate [periplasm]

864. Glucuronate transport in via proton symport R-6-Hydroxywarfarin Glucuronate, periplasmatic
   R-6-Hydroxywarfarin Glucuronate [periplasm] + proton [periplasm] => R-6-Hydroxywarfarin Glucuronate [cytosol] + proton [cytosol]

865. beta-glucuronidase reaction product export R-6-Hydroxywarfarin, periplasmatic
   R-6-Hydroxywarfarin [cytosol] => R-6-Hydroxywarfarin [periplasm]

866. R-6-Hydroxywarfarin diffusion extracellular to periplasm
   R-6-Hydroxywarfarin [extracellular space] <=> R-6-Hydroxywarfarin [periplasm]

867. R-7-Hydroxy Warfarin Glucuronate diffusion extracellular to periplasm
   R-7-Hydroxy Warfarin Glucuronate [extracellular space] <=> R-7-Hydroxy Warfarin Glucuronate [periplasm]

868. Glucuronate transport in via proton symport R-7-Hydroxy Warfarin Glucuronate, periplasmatic
   R-7-Hydroxy Warfarin Glucuronate [periplasm] + proton [periplasm] => R-7-Hydroxy Warfarin Glucuronate [cytosol] + proton [cytosol]

869. beta-glucuronidase reaction product export R-7-Hydroxywarfarin, periplasmatic
   R-7-Hydroxywarfarin [cytosol] => R-7-Hydroxywarfarin [periplasm]

870. R-7-Hydroxywarfarin diffusion extracellular to periplasm
   R-7-Hydroxywarfarin [extracellular space] <=> R-7-Hydroxywarfarin [periplasm]

871. R-8-Hydroxywarfarin Glucuronate diffusion extracellular to periplasm
   R-8-Hydroxywarfarin Glucuronate [extracellular space] <=> R-8-Hydroxywarfarin Glucuronate [periplasm]

872. Glucuronate transport in via proton symport R-8-Hydroxywarfarin Glucuronate, periplasmatic
   R-8-Hydroxywarfarin Glucuronate [periplasm] + proton [periplasm] => R-8-Hydroxywarfarin Glucuronate [cytosol] + proton [cytosol]

873. beta-glucuronidase reaction product export R-8-Hydroxywarfarin, periplasmatic
   R-8-Hydroxywarfarin [cytosol] => R-8-Hydroxywarfarin [periplasm]

874. R-8-Hydroxywarfarin diffusion extracellular to periplasm
   R-8-Hydroxywarfarin [extracellular space] <=> R-8-Hydroxywarfarin [periplasm]

875. Salicin diffusion extracellular to periplasm
   Salicin [extracellular space] <=> Salicin [periplasm]

876. salicin transport via PEP:Pyr PTS, periplasmatic
   Phosphoenolpyruvate [cytosol] + Salicin [periplasm] => Pyruvate [cytosol] + Salicin 6-phosphate [cytosol]

877. D-glucitol diffusion extracellular to periplasm
   D-glucitol [extracellular space] <=> D-glucitol [periplasm]

878. D sorbitol transport via PEPPyr PTS, periplasmatic
   Phosphoenolpyruvate [cytosol] + D-glucitol [periplasm] => Pyruvate [cytosol] + D-Sorbitol 6-phosphate [cytosol]

879. beta-glucuronidase reaction product export Sb-611855 (Intermediate Of M3), periplasmatic
   Sb-611855 (Intermediate Of M3) [cytosol] => Sb-611855 (Intermediate Of M3) [periplasm]

880. Sb-611855 (Intermediate Of M3) diffusion extracellular to periplasm
   Sb-611855 (Intermediate Of M3) [extracellular space] <=> Sb-611855 (Intermediate Of M3) [periplasm]

881. beta-glucuronidase reaction product export Sb_Y (Intermediate Of M4), periplasmatic
   Sb_Y (Intermediate Of M4) [cytosol] => Sb_Y (Intermediate Of M4) [periplasm]

882. Sb_Y (Intermediate Of M4) diffusion extracellular to periplasm
   Sb_Y (Intermediate Of M4) [extracellular space] <=> Sb_Y (Intermediate Of M4) [periplasm]

883. SCH 488128 diffusion extracellular to periplasm
   SCH 488128 [extracellular space] <=> SCH 488128 [periplasm]

884. Glucuronate transport in via proton symport SCH 488128, periplasmatic
   proton [periplasm] + SCH 488128 [periplasm] => proton [cytosol] + SCH 488128 [cytosol]

885. SCH 57871 Glucuronide diffusion extracellular to periplasm
   SCH 57871 Glucuronide [extracellular space] <=> SCH 57871 Glucuronide [periplasm]

886. Glucuronate transport in via proton symport SCH 57871 Glucuronide, periplasmatic
   proton [periplasm] + SCH 57871 Glucuronide [periplasm] => proton [cytosol] + SCH 57871 Glucuronide [cytosol]

887. beta-glucuronidase reaction product export SCH 57871, periplasmatic
   SCH 57871 [cytosol] => SCH 57871 [periplasm]

888. SCH 57871 diffusion extracellular to periplasm
   SCH 57871 [extracellular space] <=> SCH 57871 [periplasm]

889. D-serine diffusion extracellular to periplasm
   D-serine [extracellular space] <=> D-serine [periplasm]

890. d_Serine transport via proton symport, periplasmatic
   proton [periplasm] + D-serine [periplasm] <=> proton [cytosol] + D-serine [cytosol]

891. L-serine diffusion extracellular to periplasm
   L-serine [extracellular space] <=> L-serine [periplasm]

892. Major Facilitator (Mfs) Tcdb:2.A.18.8.1, periplasmatic
   proton [periplasm] + L-serine [periplasm] => proton [cytosol] + L-serine [cytosol]

893. Major Facilitator (Mfs) Tcdb:2.A.1.44.1, periplasmatic
   L-serine [periplasm] <=> L-serine [cytosol]

894. Nw 1689 Acyl Glucuronide diffusion extracellular to periplasm
   Nw 1689 Acyl Glucuronide [extracellular space] <=> Nw 1689 Acyl Glucuronide [periplasm]

895. Glucuronate transport in via proton symport Nw 1689 Acyl Glucuronide, periplasmatic
   proton [periplasm] + Nw 1689 Acyl Glucuronide [periplasm] => proton [cytosol] + Nw 1689 Acyl Glucuronide [cytosol]

896. beta-glucuronidase reaction product export Nw 1689 (N-Dealkylated Safinamide), periplasmatic
   Nw 1689 (N-Dealkylated Safinamide) [cytosol] => Nw 1689 (N-Dealkylated Safinamide) [periplasm]

897. Nw 1689 (N-Dealkylated Safinamide) diffusion extracellular to periplasm
   Nw 1689 (N-Dealkylated Safinamide) [extracellular space] <=> Nw 1689 (N-Dealkylated Safinamide) [periplasm]

898. Sulfathiazole Glucuronide diffusion extracellular to periplasm
   Sulfathiazole Glucuronide [extracellular space] <=> Sulfathiazole Glucuronide [periplasm]

899. Glucuronate transport in via proton symport Sulfathiazole Glucuronide, periplasmatic
   proton [periplasm] + Sulfathiazole Glucuronide [periplasm] => proton [cytosol] + Sulfathiazole Glucuronide [cytosol]

900. beta-glucuronidase reaction product export Sulfathiazole, periplasmatic
   Sulfathiazole [cytosol] => Sulfathiazole [periplasm]

901. Sulfathiazole diffusion extracellular to periplasm
   Sulfathiazole [extracellular space] <=> Sulfathiazole [periplasm]

902. Siroheme diffusion extracellular to periplasm
   Siroheme [extracellular space] <=> Siroheme [periplasm]

903. Siroheme transport via ABC system, periplasmatic
   ATP [cytosol] + Water [cytosol] + Siroheme [periplasm] => ADP [cytosol] + proton [cytosol] + hydrogenphosphate [cytosol] + Siroheme [cytosol]

904. simvastatin-acyl-glucuronide diffusion extracellular to periplasm
   simvastatin-acyl-glucuronide [extracellular space] <=> simvastatin-acyl-glucuronide [periplasm]

905. Glucuronate transport in via proton symport simvastatin-acyl-glucuronide, periplasmatic
   proton [periplasm] + simvastatin-acyl-glucuronide [periplasm] => proton [cytosol] + simvastatin-acyl-glucuronide [cytosol]

906. 2-Sulfamoylacetylphenol Glucuronide diffusion extracellular to periplasm
   2-Sulfamoylacetylphenol Glucuronide [extracellular space] <=> 2-Sulfamoylacetylphenol Glucuronide [periplasm]

907. Glucuronate transport in via proton symport 2-Sulfamoylacetylphenol Glucuronide, periplasmatic
   proton [periplasm] + 2-Sulfamoylacetylphenol Glucuronide [periplasm] => proton [cytosol] + 2-Sulfamoylacetylphenol Glucuronide [cytosol]

908. beta-glucuronidase reaction product export 2-Sulfamoylacetylphenol, periplasmatic
   2-Sulfamoylacetylphenol [cytosol] => 2-Sulfamoylacetylphenol [periplasm]

909. 2-Sulfamoylacetylphenol diffusion extracellular to periplasm
   2-Sulfamoylacetylphenol [extracellular space] <=> 2-Sulfamoylacetylphenol [periplasm]

910. beta-glucuronidase reaction product export simvastatin dihydroxy acid form, periplasmatic
   simvastatin dihydroxy acid form [cytosol] => simvastatin dihydroxy acid form [periplasm]

911. simvastatin dihydroxy acid form diffusion extracellular to periplasm
   simvastatin dihydroxy acid form [extracellular space] <=> simvastatin dihydroxy acid form [periplasm]

912. SN38 glucuronide diffusion extracellular to periplasm
   SN38 glucuronide [extracellular space] <=> SN38 glucuronide [periplasm]

913. Glucuronate transport in via proton symport SN38 glucuronide, periplasmatic
   proton [periplasm] + SN38 glucuronide [periplasm] => proton [cytosol] + SN38 glucuronide [cytosol]

914. beta-glucuronidase reaction product export SN-38 (active metabolite of irinotecan), periplasmatic
   SN-38 [cytosol] => SN-38 [periplasm]

915. SN-38 diffusion extracellular to periplasm
   SN-38 [extracellular space] <=> SN-38 [periplasm]

916. sulfate diffusion extracellular to periplasm
   sulfate [extracellular space] <=> sulfate [periplasm]

917. sulfate transport via ABC system, periplasmatic, EC 3.6.3.25
   ATP [cytosol] + Water [cytosol] + sulfate [periplasm] => ADP [cytosol] + proton [cytosol] + hydrogenphosphate [cytosol] + sulfate [cytosol]

918. Spermidine diffusion extracellular to periplasm
   Spermidine [extracellular space] <=> Spermidine [periplasm]

919. spermidine transport via ABC system, periplasmatic, EC 3.6.3.31
   ATP [cytosol] + Water [cytosol] + Spermidine [periplasm] => ADP [cytosol] + proton [cytosol] + hydrogenphosphate [cytosol] + Spermidine [cytosol]

920. Sulfinpyrazone Glucuronide diffusion extracellular to periplasm
   Sulfinpyrazone Glucuronide [extracellular space] <=> Sulfinpyrazone Glucuronide [periplasm]

921. Glucuronate transport in via proton symport Sulfinpyrazone Glucuronide, periplasmatic
   proton [periplasm] + Sulfinpyrazone Glucuronide [periplasm] => proton [cytosol] + Sulfinpyrazone Glucuronide [cytosol]

922. Sulfinpyrazone Sulfone Glucuronide diffusion extracellular to periplasm
   Sulfinpyrazone Sulfone Glucuronide [extracellular space] <=> Sulfinpyrazone Sulfone Glucuronide [periplasm]

923. Glucuronate transport in via proton symport Sulfinpyrazone Sulfone Glucuronide, periplasmatic
   proton [periplasm] + Sulfinpyrazone Sulfone Glucuronide [periplasm] => proton [cytosol] + Sulfinpyrazone Sulfone Glucuronide [cytosol]

924. beta-glucuronidase reaction product export Sulfinpyrazone Sulfone, periplasmatic
   Sulfinpyrazone Sulfone [cytosol] => Sulfinpyrazone Sulfone [periplasm]

925. Sulfinpyrazone Sulfone diffusion extracellular to periplasm
   Sulfinpyrazone Sulfone [extracellular space] <=> Sulfinpyrazone Sulfone [periplasm]

926. beta-glucuronidase reaction product export Sulfinpyrazone, periplasmatic
   Sulfinpyrazone [cytosol] => Sulfinpyrazone [periplasm]

927. Sulfinpyrazone diffusion extracellular to periplasm
   Sulfinpyrazone [extracellular space] <=> Sulfinpyrazone [periplasm]

928. Sitagliptin M3 (Ether Glucuronide Conjugate Of A Hydroxylated Derivative) diffusion extracellular to periplasm
   Sitagliptin M3 (Ether Glucuronide Conjugate Of A Hydroxylated Derivative) [extracellular space] <=> Sitagliptin M3 (Ether Glucuronide Conjugate Of A Hydroxylated Derivative) [periplasm]

929. Glucuronate transport in via proton symport Sitagliptin M3 (Ether Glucuronide Conjugate Of A Hydroxylated Derivative), periplasm... <Preview truncated at 128 characters>
   proton [periplasm] + Sitagliptin M3 (Ether Glucuronide Conjugate Of A Hydroxylated Derivative) [periplasm] => proton [cytosol] + Sitagliptin M3 (Ether Glucuronide Conjugate Of A Hydroxylated Derivative) [cytosol]

930. Sitagliptin M4 (N-Carbomyl Glucuronide Conjugate) diffusion extracellular to periplasm
   Sitagliptin M4 (N-Carbomyl Glucuronide Conjugate) [extracellular space] <=> Sitagliptin M4 (N-Carbomyl Glucuronide Conjugate) [periplasm]

931. Glucuronate transport in via proton symport Sitagliptin M4 (N-Carbomyl Glucuronide Conjugate), periplasmatic
   proton [periplasm] + Sitagliptin M4 (N-Carbomyl Glucuronide Conjugate) [periplasm] => proton [cytosol] + Sitagliptin M4 (N-Carbomyl Glucuronide Conjugate) [cytosol]

932. beta-glucuronidase reaction product export Sitagliptin, periplasmatic
   Sitagliptin [cytosol] => Sitagliptin [periplasm]

933. Sitagliptin diffusion extracellular to periplasm
   Sitagliptin [extracellular space] <=> Sitagliptin [periplasm]

934. Sucrose diffusion extracellular to periplasm
   Sucrose [extracellular space] <=> Sucrose [periplasm]

935. sucrose transport via PEP:Pyr PTS, periplasmatic
   Phosphoenolpyruvate [cytosol] + Sucrose [periplasm] => Pyruvate [cytosol] + Sucrose 6-phosphate [cytosol]

936. sulfoacetate diffusion extracellular to periplasm
   sulfoacetate [extracellular space] <=> sulfoacetate [periplasm]

937. sulfoacetate transport via ABC system, periplasmatic
   ATP [cytosol] + Water [cytosol] + sulfoacetate [periplasm] => ADP [cytosol] + proton [cytosol] + hydrogenphosphate [cytosol] + sulfoacetate [cytosol]

938. S-4-Hydroxywarfarin Glucuronate diffusion extracellular to periplasm
   S-4-Hydroxywarfarin Glucuronate [extracellular space] <=> S-4-Hydroxywarfarin Glucuronate [periplasm]

939. Glucuronate transport in via proton symport S-4-Hydroxywarfarin Glucuronate, periplasmatic
   S-4-Hydroxywarfarin Glucuronate [periplasm] + proton [periplasm] => S-4-Hydroxywarfarin Glucuronate [cytosol] + proton [cytosol]

940. beta-glucuronidase reaction product export S-4-Hydroxywarfarin, periplasmatic
   S-4-Hydroxywarfarin [cytosol] => S-4-Hydroxywarfarin [periplasm]

941. S-4-Hydroxywarfarin diffusion extracellular to periplasm
   S-4-Hydroxywarfarin [extracellular space] <=> S-4-Hydroxywarfarin [periplasm]

942. S-6-Hydroxywarfarin Glucuronate diffusion extracellular to periplasm
   S-6-Hydroxywarfarin Glucuronate [extracellular space] <=> S-6-Hydroxywarfarin Glucuronate [periplasm]

943. Glucuronate transport in via proton symport S-6-Hydroxywarfarin Glucuronate, periplasmatic
   S-6-Hydroxywarfarin Glucuronate [periplasm] + proton [periplasm] => S-6-Hydroxywarfarin Glucuronate [cytosol] + proton [cytosol]

944. beta-glucuronidase reaction product export S-6-Hydroxywarfarin, periplasmatic
   S-6-Hydroxywarfarin [cytosol] => S-6-Hydroxywarfarin [periplasm]

945. S-6-Hydroxywarfarin diffusion extracellular to periplasm
   S-6-Hydroxywarfarin [extracellular space] <=> S-6-Hydroxywarfarin [periplasm]

946. N-(2-Methyl-3-Chlorophenyl)-Anthranilic Acid diffusion extracellular to periplasm
   N-(2-Methyl-3-Chlorophenyl)-Anthranilic Acid [extracellular space] <=> N-(2-Methyl-3-Chlorophenyl)-Anthranilic Acid [periplasm]

947. Glucuronate transport in via proton symport N-(2-Methyl-3-Chlorophenyl)-Anthranilic Acid, periplasmatic
   proton [periplasm] + N-(2-Methyl-3-Chlorophenyl)-Anthranilic Acid [periplasm] => proton [cytosol] + N-(2-Methyl-3-Chlorophenyl)-Anthranilic Acid [cytosol]

948. Taurine diffusion extracellular to periplasm
   Taurine [extracellular space] <=> Taurine [periplasm]

949. taurine transport via ABC system, periplasmatic, EC 3.6.3.36
   ATP [cytosol] + Water [cytosol] + Taurine [periplasm] => ADP [cytosol] + proton [cytosol] + hydrogenphosphate [cytosol] + Taurine [cytosol]

950. Troglitazone Glucuronide diffusion extracellular to periplasm
   Troglitazone Glucuronide [extracellular space] <=> Troglitazone Glucuronide [periplasm]

951. Glucuronate transport in via proton symport Troglitazone Glucuronide, periplasmatic
   proton [periplasm] + Troglitazone Glucuronide [periplasm] => proton [cytosol] + Troglitazone Glucuronide [cytosol]

952. beta-glucuronidase reaction product export Troglitazone, periplasmatic
   Troglitazone [cytosol] => Troglitazone [periplasm]

953. Troglitazone diffusion extracellular to periplasm
   Troglitazone [extracellular space] <=> Troglitazone [periplasm]

954. Thiamin diffusion extracellular to periplasm
   Thiamin [extracellular space] <=> Thiamin [periplasm]

955. thiamine transport via ABC system, periplasmatic
   ATP [cytosol] + Water [cytosol] + Thiamin [periplasm] => ADP [cytosol] + proton [cytosol] + hydrogenphosphate [cytosol] + Thiamin [cytosol]

956. L-threonine diffusion extracellular to periplasm
   L-threonine [extracellular space] <=> L-threonine [periplasm]

957. L-threonine reversible transport via proton symport, periplasmatic
   proton [periplasm] + L-threonine [periplasm] <=> proton [cytosol] + L-threonine [cytosol]

958. beta-glucuronidase reaction product export thiomethyl-sulphoxide-conjugate-acetaminophen, periplasmatic
   thiomethyl-sulphoxide-conjugate-acetaminophen [cytosol] => thiomethyl-sulphoxide-conjugate-acetaminophen [periplasm]

959. thiomethyl-sulphoxide-conjugate-acetaminophen diffusion extracellular to periplasm
   thiomethyl-sulphoxide-conjugate-acetaminophen [extracellular space] <=> thiomethyl-sulphoxide-conjugate-acetaminophen [periplasm]

960. Thymidine diffusion extracellular to periplasm
   Thymidine [extracellular space] <=> Thymidine [periplasm]

961. Thymidine Transport in via Proton Symport Reversible, periplasmatic
   proton [periplasm] + Thymidine [periplasm] <=> proton [cytosol] + Thymidine [cytosol]

962. beta-glucuronidase reaction product export Tolfenamic Acid 1A, periplasmatic
   Tolfenamic Acid 1A [cytosol] => Tolfenamic Acid 1A [periplasm]

963. Tolfenamic Acid 1A diffusion extracellular to periplasm
   Tolfenamic Acid 1A [extracellular space] <=> Tolfenamic Acid 1A [periplasm]

964. beta-glucuronidase reaction product export Tolfenamic Acid 1B, periplasmatic
   Tolfenamic Acid 1B [cytosol] => Tolfenamic Acid 1B [periplasm]

965. Tolfenamic Acid 1B diffusion extracellular to periplasm
   Tolfenamic Acid 1B [extracellular space] <=> Tolfenamic Acid 1B [periplasm]

966. beta-glucuronidase reaction product export Tolfenamic Acid 1X, periplasmatic
   Tolfenamic Acid 1X [cytosol] => Tolfenamic Acid 1X [periplasm]

967. Tolfenamic Acid 1X diffusion extracellular to periplasm
   Tolfenamic Acid 1X [extracellular space] <=> Tolfenamic Acid 1X [periplasm]

968. beta-glucuronidase reaction product export Tolfenamic Acid 2A, periplasmatic
   Tolfenamic Acid 2A [cytosol] => Tolfenamic Acid 2A [periplasm]

969. Tolfenamic Acid 2A diffusion extracellular to periplasm
   Tolfenamic Acid 2A [extracellular space] <=> Tolfenamic Acid 2A [periplasm]

970. beta-glucuronidase reaction product export Tolfenamic Acid 2, periplasmatic
   Tolfenamic Acid 2 [cytosol] => Tolfenamic Acid 2 [periplasm]

971. Tolfenamic Acid 2 diffusion extracellular to periplasm
   Tolfenamic Acid 2 [extracellular space] <=> Tolfenamic Acid 2 [periplasm]

972. beta-glucuronidase reaction product export Tolfenamic Acid 3, periplasmatic
   Tolfenamic Acid 3 [cytosol] => Tolfenamic Acid 3 [periplasm]

973. Tolfenamic Acid 3 diffusion extracellular to periplasm
   Tolfenamic Acid 3 [extracellular space] <=> Tolfenamic Acid 3 [periplasm]

974. beta-glucuronidase reaction product export Tolfenamic Acid 4, periplasmatic
   Tolfenamic Acid 4 [cytosol] => Tolfenamic Acid 4 [periplasm]

975. Tolfenamic Acid 4 diffusion extracellular to periplasm
   Tolfenamic Acid 4 [extracellular space] <=> Tolfenamic Acid 4 [periplasm]

976. N-(2-Hydroxymethyl-3-Chlorophenyl)-Anthranilic Acid  diffusion extracellular to periplasm
   N-(2-Hydroxymethyl-3-Chlorophenyl)-Anthranilic Acid [extracellular space] <=> N-(2-Hydroxymethyl-3-Chlorophenyl)-Anthranilic Acid [periplasm]

977. Glucuronate transport in via proton symport N-(2-Hydroxymethyl-3-Chlorophenyl)-Anthranilic Acid, periplasmatic
   proton [periplasm] + N-(2-Hydroxymethyl-3-Chlorophenyl)-Anthranilic Acid [periplasm] => proton [cytosol] + N-(2-Hydroxymethyl-3-Chlorophenyl)-Anthranilic Acid [cytosol]

978. N-(2-Hydroxymethyl-3-Chloro-4-Hydroxyphenyl)-Anthranilic Acid  diffusion extracellular to periplasm
   N-(2-Hydroxymethyl-3-Chloro-4-Hydroxyphenyl)-Anthranilic Acid [extracellular space] <=> N-(2-Hydroxymethyl-3-Chloro-4-Hydroxyphenyl)-Anthranilic Acid [periplasm]

979. Glucuronate transport in via proton symport N-(2-Hydroxymethyl-3-Chloro-4-Hydroxyphenyl)-Anthranilic Acid, periplasmatic
   proton [periplasm] + N-(2-Hydroxymethyl-3-Chloro-4-Hydroxyphenyl)-Anthranilic Acid [periplasm] => proton [cytosol] + N-(2-Hydroxymethyl-3-Chloro-4-Hydroxyphenyl)-Anthranilic Acid [cytosol]

980. N-(2-Formyl-3-Chlorophenyl) Anthranilic Acid  diffusion extracellular to periplasm
   N-(2-Formyl-3-Chlorophenyl) Anthranilic Acid [extracellular space] <=> N-(2-Formyl-3-Chlorophenyl) Anthranilic Acid [periplasm]

981. Glucuronate transport in via proton symport N-(2-Formyl-3-Chlorophenyl) Anthranilic Acid, periplasmatic
   proton [periplasm] + N-(2-Formyl-3-Chlorophenyl) Anthranilic Acid [periplasm] => proton [cytosol] + N-(2-Formyl-3-Chlorophenyl) Anthranilic Acid [cytosol]

982. Tolfenamic Acid M4A diffusion extracellular to periplasm
   Tolfenamic Acid M4A [extracellular space] <=> Tolfenamic Acid M4A [periplasm]

983. Glucuronate transport in via proton symport Tolfenamic Acid M4A, periplasmatic
   proton [periplasm] + Tolfenamic Acid M4A [periplasm] => proton [cytosol] + Tolfenamic Acid M4A [cytosol]

984. N-(2-Methyl-3- Chloro-4-Hydroxyphenyl)-Anthranilic Acid  diffusion extracellular to periplasm
   N-(2-Methyl-3- Chloro-4-Hydroxyphenyl)-Anthranilic Acid [extracellular space] <=> N-(2-Methyl-3- Chloro-4-Hydroxyphenyl)-Anthranilic Acid [periplasm]

985. Glucuronate transport in via proton symport N-(2-Methyl-3- Chloro-4-Hydroxyphenyl)-Anthranilic Acid, periplasmatic
   proton [periplasm] + N-(2-Methyl-3- Chloro-4-Hydroxyphenyl)-Anthranilic Acid [periplasm] => proton [cytosol] + N-(2-Methyl-3- Chloro-4-Hydroxyphenyl)-Anthranilic Acid [cytosol]

986. Tolfenamic Acid M5A diffusion extracellular to periplasm
   Tolfenamic Acid M5A [extracellular space] <=> Tolfenamic Acid M5A [periplasm]

987. Glucuronate transport in via proton symport Tolfenamic Acid M5A, periplasmatic
   proton [periplasm] + Tolfenamic Acid M5A [periplasm] => proton [cytosol] + Tolfenamic Acid M5A [cytosol]

988. Tolfenamic Acid M5B diffusion extracellular to periplasm
   Tolfenamic Acid M5B [extracellular space] <=> Tolfenamic Acid M5B [periplasm]

989. Glucuronate transport in via proton symport Tolfenamic Acid M5B, periplasmatic
   proton [periplasm] + Tolfenamic Acid M5B [periplasm] => proton [cytosol] + Tolfenamic Acid M5B [cytosol]

990. N-(2-Methyl-3-Chloro-5-Hydroxyphenyl)-Anthranilic Acid  diffusion extracellular to periplasm
   N-(2-Methyl-3-Chloro-5-Hydroxyphenyl)-Anthranilic Acid [extracellular space] <=> N-(2-Methyl-3-Chloro-5-Hydroxyphenyl)-Anthranilic Acid [periplasm]

991. Glucuronate transport in via proton symport N-(2-Methyl-3-Chloro-5-Hydroxyphenyl)-Anthranilic Acid, periplasmatic
   proton [periplasm] + N-(2-Methyl-3-Chloro-5-Hydroxyphenyl)-Anthranilic Acid [periplasm] => proton [cytosol] + N-(2-Methyl-3-Chloro-5-Hydroxyphenyl)-Anthranilic Acid [cytosol]

992. beta-glucuronidase reaction product export N-(2-Methyl-3-Chloro-5-Hydroxyphenyl)-Anthranilic Acid, periplasmatic
   N-(2-Methyl-3-Chloro-5-Hydroxyphenyl)-Anthranilic Acid [cytosol] => N-(2-Methyl-3-Chloro-5-Hydroxyphenyl)-Anthranilic Acid [periplasm]

993. N-(2-Carboxy-3-Chlorophenyl)-Anthranilic Acid  diffusion extracellular to periplasm
   N-(2-Carboxy-3-Chlorophenyl)-Anthranilic Acid [extracellular space] <=> N-(2-Carboxy-3-Chlorophenyl)-Anthranilic Acid [periplasm]

994. Glucuronate transport in via proton symport N-(2-Carboxy-3-Chlorophenyl)-Anthranilic Acid, periplasmatic
   proton [periplasm] + N-(2-Carboxy-3-Chlorophenyl)-Anthranilic Acid [periplasm] => proton [cytosol] + N-(2-Carboxy-3-Chlorophenyl)-Anthranilic Acid [cytosol]

995. N-(2-Methyl-3-Chloro-4-Metoxyphenyl)-Anthranilic Acid  diffusion extracellular to periplasm
   N-(2-Methyl-3-Chloro-4-Metoxyphenyl)-Anthranilic Acid [extracellular space] <=> N-(2-Methyl-3-Chloro-4-Metoxyphenyl)-Anthranilic Acid [periplasm]

996. Glucuronate transport in via proton symport N-(2-Methyl-3-Chloro-4-Metoxyphenyl)-Anthranilic Acid, periplasmatic
   proton [periplasm] + N-(2-Methyl-3-Chloro-4-Metoxyphenyl)-Anthranilic Acid [periplasm] => proton [cytosol] + N-(2-Methyl-3-Chloro-4-Metoxyphenyl)-Anthranilic Acid [cytosol]

997. beta-glucuronidase reaction product export Tolfenamic Acid, periplasmatic
   Tolfenamic Acid [cytosol] => Tolfenamic Acid [periplasm]

998. Tolfenamic Acid diffusion extracellular to periplasm
   Tolfenamic Acid [extracellular space] <=> Tolfenamic Acid [periplasm]

999. Telmisartan Glucuronide diffusion extracellular to periplasm
   Telmisartan Glucuronide [extracellular space] <=> Telmisartan Glucuronide [periplasm]

1000. Glucuronate transport in via proton symport Telmisartan Glucuronide, periplasmatic
   proton [periplasm] + Telmisartan Glucuronide [periplasm] => proton [cytosol] + Telmisartan Glucuronide [cytosol]

1001. beta-glucuronidase reaction product export Telmisartan, periplasmatic
   Telmisartan [cytosol] => Telmisartan [periplasm]

1002. Telmisartan diffusion extracellular to periplasm
   Telmisartan [extracellular space] <=> Telmisartan [periplasm]

1003. beta-glucuronidase reaction product export thiomethyl-conjugate-acetaminophen, periplasmatic
   thiomethyl-conjugate-acetaminophen [cytosol] => thiomethyl-conjugate-acetaminophen [periplasm]

1004. thiomethyl-conjugate-acetaminophen diffusion extracellular to periplasm
   thiomethyl-conjugate-acetaminophen [extracellular space] <=> thiomethyl-conjugate-acetaminophen [periplasm]

1005. Trimethylamine N-oxide diffusion extracellular to periplasm
   Trimethylamine N-oxide [extracellular space] <=> Trimethylamine N-oxide [periplasm]

1006. trimethylamine diffusion extracellular to periplasm
   trimethylamine [extracellular space] <=> trimethylamine [periplasm]

1007. Tolcapone N-Acetyl Amino Glucuronide diffusion extracellular to periplasm
   Tolcapone N-Acetyl Amino Glucuronide [extracellular space] <=> Tolcapone N-Acetyl Amino Glucuronide [periplasm]

1008. Glucuronate transport in via proton symport Tolcapone N-Acetyl Amino Glucuronide, periplasmatic
   proton [periplasm] + Tolcapone N-Acetyl Amino Glucuronide [periplasm] => proton [cytosol] + Tolcapone N-Acetyl Amino Glucuronide [cytosol]

1009. beta-glucuronidase reaction product export Tolcapone N-Acetyl Amino Metabolite, periplasmatic
   Tolcapone N-Acetyl Amino Metabolite [cytosol] => Tolcapone N-Acetyl Amino Metabolite [periplasm]

1010. Tolcapone N-Acetyl Amino Metabolite diffusion extracellular to periplasm
   Tolcapone N-Acetyl Amino Metabolite [extracellular space] <=> Tolcapone N-Acetyl Amino Metabolite [periplasm]

1011. Tolcapone Amine Glucuronide diffusion extracellular to periplasm
   Tolcapone Amine Glucuronide [extracellular space] <=> Tolcapone Amine Glucuronide [periplasm]

1012. Glucuronate transport in via proton symport Tolcapone Amine Glucuronide, periplasmatic
   proton [periplasm] + Tolcapone Amine Glucuronide [periplasm] => proton [cytosol] + Tolcapone Amine Glucuronide [cytosol]

1013. beta-glucuronidase reaction product export Tolcapone Amine Derivative, periplasmatic
   Tolcapone Amine Derivative [cytosol] => Tolcapone Amine Derivative [periplasm]

1014. Tolcapone Amine Derivative diffusion extracellular to periplasm
   Tolcapone Amine Derivative [extracellular space] <=> Tolcapone Amine Derivative [periplasm]

1015. Tolcapone 3-Beta-D-Glucuronide diffusion extracellular to periplasm
   Tolcapone 3-Beta-D-Glucuronide [extracellular space] <=> Tolcapone 3-Beta-D-Glucuronide [periplasm]

1016. Glucuronate transport in via proton symport Tolcapone 3-Beta-D-Glucuronide, periplasmatic
   proton [periplasm] + Tolcapone 3-Beta-D-Glucuronide [periplasm] => proton [cytosol] + Tolcapone 3-Beta-D-Glucuronide [cytosol]

1017. beta-glucuronidase reaction product export Tolcapone?Ñ?è, periplasmatic
   Tolcapone [cytosol] => Tolcapone [periplasm]

1018. Tolcapone?Ñ?è diffusion extracellular to periplasm
   Tolcapone [extracellular space] <=> Tolcapone [periplasm]

1019. beta-glucuronidase reaction product export Tempol Hydroxylamine, periplasmatic
   Tempol Hydroxylamine [cytosol] => Tempol Hydroxylamine [periplasm]

1020. Tempol Hydroxylamine diffusion extracellular to periplasm
   Tempol Hydroxylamine [extracellular space] <=> Tempol Hydroxylamine [periplasm]

1021. Tempol 1-O-Glucuronide And 4-O-Glucoside diffusion extracellular to periplasm
   Tempol 1-O-Glucuronide And 4-O-Glucoside [extracellular space] <=> Tempol 1-O-Glucuronide And 4-O-Glucoside [periplasm]

1022. Glucuronate transport in via proton symport Tempol 1-O-Glucuronide And 4-O-Glucoside, periplasmatic
   proton [periplasm] + Tempol 1-O-Glucuronide And 4-O-Glucoside [periplasm] => proton [cytosol] + Tempol 1-O-Glucuronide And 4-O-Glucoside [cytosol]

1023. Tempol 4-O-Glucuronide diffusion extracellular to periplasm
   Tempol 4-O-Glucuronide [extracellular space] <=> Tempol 4-O-Glucuronide [periplasm]

1024. Glucuronate transport in via proton symport Tempol 4-O-Glucuronide, periplasmatic
   proton [periplasm] + Tempol 4-O-Glucuronide [periplasm] => proton [cytosol] + Tempol 4-O-Glucuronide [cytosol]

1025. beta-glucuronidase reaction product export Tempol 4-O-Glucoside, periplasmatic
   Tempol 4-O-Glucoside [cytosol] => Tempol 4-O-Glucoside [periplasm]

1026. Tempol 4-O-Glucoside diffusion extracellular to periplasm
   Tempol 4-O-Glucoside [extracellular space] <=> Tempol 4-O-Glucoside [periplasm]

1027. Trehalose diffusion extracellular to periplasm
   Trehalose [extracellular space] <=> Trehalose [periplasm]

1028. trehalose transport via PEP:Pyr PTS, periplasmatic, EC 2.7.1.69
   Phosphoenolpyruvate [cytosol] + Trehalose [periplasm] => Pyruvate [cytosol] + alpha,alpha-Trehalose 6-phosphate [cytosol]

1029. L-tryptophan diffusion extracellular to periplasm
   L-tryptophan [extracellular space] <=> L-tryptophan [periplasm]

1030. L-tryptophan reversible transport via proton symport, periplasmatic
   proton [periplasm] + L-tryptophan [periplasm] <=> proton [cytosol] + L-tryptophan [cytosol]

1031. thiomethyl-sulphoxide-acetaminophen-glucuronide diffusion extracellular to periplasm
   thiomethyl-sulphoxide-acetaminophen-glucuronide [extracellular space] <=> thiomethyl-sulphoxide-acetaminophen-glucuronide [periplasm]

1032. Glucuronate transport in via proton symport thiomethyl-sulphoxide-acetaminophen-glucuronide, periplasmatic
   proton [periplasm] + thiomethyl-sulphoxide-acetaminophen-glucuronide [periplasm] => proton [cytosol] + thiomethyl-sulphoxide-acetaminophen-glucuronide [cytosol]

1033. thiosulfate(2-) diffusion extracellular to periplasm
   thiosulfate(2-) [extracellular space] <=> thiosulfate(2-) [periplasm]

1034. thiosulfate transport via ABC system, periplasmatic, EC 3.6.3.25
   ATP [cytosol] + Water [cytosol] + thiosulfate(2-) [periplasm] => ADP [cytosol] + proton [cytosol] + hydrogenphosphate [cytosol] + thiosulfate(2-) [cytosol]

1035. L-tyrosine diffusion extracellular to periplasm
   L-tyrosine [extracellular space] <=> L-tyrosine [periplasm]

1036. L-tyrosine reversible transport via proton symport, periplasmatic
   proton [periplasm] + L-tyrosine [periplasm] <=> proton [cytosol] + L-tyrosine [cytosol]

1037. uracil diffusion extracellular to periplasm
   uracil [extracellular space] <=> uracil [periplasm]

1038. uracil transport in via proton symport, periplasmatic
   proton [periplasm] + uracil [periplasm] => proton [cytosol] + uracil [cytosol]

1039. Uridine diffusion extracellular to periplasm
   Uridine [extracellular space] <=> Uridine [periplasm]

1040. Uridine Transport in via Proton Symport Reversible, periplasmatic
   proton [periplasm] + Uridine [periplasm] <=> proton [cytosol] + Uridine [cytosol]

1041. L-valine diffusion extracellular to periplasm
   L-valine [extracellular space] <=> L-valine [periplasm]

1042. L-valine transport via ABC system, periplasmatic
   ATP [cytosol] + Water [cytosol] + L-valine [periplasm] => ADP [cytosol] + proton [cytosol] + hydrogenphosphate [cytosol] + L-valine [cytosol]

1043. L-valine reversible transport via proton symport, periplasmatic
   proton [periplasm] + L-valine [periplasm] <=> proton [cytosol] + L-valine [cytosol]

1044. Xanthine diffusion extracellular to periplasm
   Xanthine [extracellular space] <=> Xanthine [periplasm]

1045. xanthine transport in via proton symport, periplasmatic
   proton [periplasm] + Xanthine [periplasm] => proton [cytosol] + Xanthine [cytosol]

1046. xanthosine diffusion extracellular to periplasm
   xanthosine [extracellular space] <=> xanthosine [periplasm]

1047. Xanthosine transport via proton symport (periplasm), periplasmatic
   proton [periplasm] + xanthosine [periplasm] <=> proton [cytosol] + xanthosine [cytosol]

1048. aldehydo-D-xylose diffusion extracellular to periplasm
   aldehydo-D-xylose [extracellular space] <=> aldehydo-D-xylose [periplasm]

1049. D-xylose transport via ABC system, periplasmatic
   ATP [cytosol] + Water [cytosol] + aldehydo-D-xylose [periplasm] => ADP [cytosol] + proton [cytosol] + hydrogenphosphate [cytosol] + aldehydo-D-xylose [cytosol]

1050. D-Xylose Reversible Transport, periplasmatic
   aldehydo-D-xylose [periplasm] <=> aldehydo-D-xylose [cytosol]

1051. Zinc diffusion extracellular to periplasm
   Zinc [extracellular space] <=> Zinc [periplasm]

1052. zinc transport via ABC system, periplasmatic, EC 3.6.3.5
   ATP [cytosol] + Water [cytosol] + Zinc [periplasm] => ADP [cytosol] + proton [cytosol] + hydrogenphosphate [cytosol] + Zinc [cytosol]